CoA synthesis in Escherichia coli O104 H4 str 11 02033 1
Subsystem of AGORA2 Escherichia coli O104 H4 str 11 02033 1, a genome-scale metabolic model of Escherichia coli O104 H4 str 11 02033 1, version 2.01. It holds 13 reactions and 11 genes.

1. ATP:Pantothenate 4-Phosphotransferase (r0578), EC 2.7.1.33
   ATP + pantetheine <-> ADP + proton + Pantetheine 4-phosphate  (cytosol)
   Genes: 1240769.3.2705_7.peg

2. Phosphopantetheine Adenylyltransferase (Ec 2.7.7.3) (PTPAT)
   ATP + proton + Pantetheine 4-phosphate -> Dephospho-CoA + Diphosphate  (cytosol)
   Genes: 1240769.3.2286_15.peg

3. Dephospho Coenzyme A Kinase (DPCOAK), EC 2.7.1.24
   ATP + Dephospho-CoA -> ADP + Coenzyme A + proton  (cytosol)
   Genes: 1240769.3.3410_12.peg

4. 2 dehydropantoate formaldehyde lyase 3 methyl 2 oxobutanoate forming (2DHPL)
   2-Dehydropantoate <-> 3-methyl-2-oxobutanoate + formaldehyde  (cytosol)
   Genes: BAE60_RS13595

5. 3-methyl-2-oxobutanoate hydroxymethyltransferase (MOHMT), EC 2.1.2.11
   3-methyl-2-oxobutanoate + Water + 5,10-Methylenetetrahydrofolate -> 2-Dehydropantoate + 5,6,7,8-Tetrahydrofolate  (cytosol)
   Genes: 1240769.3.3443.peg

6. 2-dehydropantoate 2-reductase (DPR), EC 1.1.1.169
   2-Dehydropantoate + proton + Nicotinamide adenine dinucleotide phosphate - reduced -> Nicotinamide adenine dinucleotide phosphate + (R)-Pantoate  (cytosol)
   Genes: 1240769.3.3765.peg

7. pantothenate synthase (PANTS), EC 6.3.2.1
   beta-alanine + ATP + (R)-Pantoate -> AMP + proton + (R)-Pantothenate + Diphosphate  (cytosol)
   Genes: 1240769.3.3442.peg

8. Pantothenate Kinase (PNTK), EC 2.7.1.33
   ATP + (R)-Pantothenate -> D-4-Phosphopantothenate + ADP + proton  (cytosol)
   Genes: 1240769.3.2705_7.peg

9. Phosphopantothenate-Cysteine Ligase (PPNCL3), EC 6.3.2.-, 6.3.2.5
   D-4-Phosphopantothenate + ATP + L-cysteine -> N-((R)-4-Phosphopantothenoyl)-L-cysteine + AMP + proton + Diphosphate  (cytosol)
   Genes: BAE60_RS11280

10. Phosphopantothenoylcysteine Decarboxylase (PPCDC), EC 4.1.1.36
   N-((R)-4-Phosphopantothenoyl)-L-cysteine + proton -> Carbon dioxide + Pantetheine 4-phosphate  (cytosol)
   Genes: 1240769.3.2291.peg

11. (R)-4-Phosphopantothenate:L-Cysteine Ligase Ec:6.3.2.5 (r0671)
   D-4-Phosphopantothenate + CTP + L-cysteine -> N-((R)-4-Phosphopantothenoyl)-L-cysteine + CMP + proton + Diphosphate  (cytosol)
   Genes: 1240769.3.2291.peg

12. acyl-carrier protein synthase (ACPS1), EC 2.7.8.7
   apoprotein + Coenzyme A -> acyl carrier protein + proton + adenosine 3,5-bismonophosphate(4-)  (cytosol)
   Genes: BAE60_RS02945

13. [acyl-carrier-protein] phosphodiesterase (ACPpds), EC 3.1.4.14
   acyl carrier protein + Water -> apoprotein + proton + Pantetheine 4-phosphate  (cytosol)
   Genes: BAE60_RS18570